EMBL GEMs Pseudomonas otitidis DSM 17224: Glycolysis / Gluconeogenesis
Organism: Pseudomonas otitidis DSM 17224
19 reactions and 28 genes.
The model file names no subsystems; reactions are grouped by the subsystem or pathway that their identifiers have in BiGG, VMH, KEGG or MetaCyc, so a group may be only a fragment of its pathway.

1. Alcohol dehydrogenase (ethanol, NADP), EC 1.1.1.1, 1.1.1.184, 1.1.1.2
   Ethanol + Nicotinamide adenine dinucleotide phosphate <=> Acetaldehyde + H+ + Nicotinamide adenine dinucleotide phosphate - reduced  (cytosol)
   Genes: WP_074971285.1 or WP_074971377.1 or WP_074973416.1

2. Enolase, EC 4.2.1.11
   D-Glycerate 2-phosphate <=> H2O + Phosphoenolpyruvate  (cytosol)
   Genes: WP_044414327.1

3. Pyruvate kinase, EC 2.7.1.40
   ADP + H+ + Phosphoenolpyruvate => ATP + Pyruvate  (cytosol)
   Genes: pyk [WP_044404267_1] or PotMrB4_RS26070 [WP_044406764_1] or WP_074971548.1

4. Pyruvate dehydrogenase, EC 2.3.1.12
   Coenzyme A + Nicotinamide adenine dinucleotide + Pyruvate => Acetyl-CoA + CO2 + Nicotinamide adenine dinucleotide - reduced  (cytosol)
   Genes: WP_044400210.1 and aceE [WP_044400963_1] and WP_074970669.1

5. Phosphoenolpyruvate synthase, EC 2.7.9.2
   ATP + H2O + Pyruvate => AMP + 2 H+ + Phosphoenolpyruvate + Phosphate  (cytosol)
   Genes: WP_074968790.1

6. Fructose-bisphosphate aldolase, EC 4.1.2.13
   D-Fructose 1,6-bisphosphate <=> Dihydroxyacetone phosphate + Glyceraldehyde 3-phosphate  (cytosol)
   Genes: fba [WP_044403502_1] or PotMrB4_RS05535 [WP_044403758_1]

7. Triose-phosphate isomerase, EC 5.3.1.1
   Dihydroxyacetone phosphate <=> Glyceraldehyde 3-phosphate  (cytosol)
   Genes: WP_074970383.1

8. Glyceraldehyde-3-phosphate dehydrogenase, EC 1.2.1.59
   Glyceraldehyde 3-phosphate + Nicotinamide adenine dinucleotide + Phosphate <=> 3-Phospho-D-glyceroyl phosphate + H+ + Nicotinamide adenine dinucleotide - reduced  (cytosol)
   Genes: WP_044413387.1 or PotMrB4_RS08745 [WP_074968622_1]

9. Phosphoglycerate kinase, EC 2.7.2.3
   3-Phospho-D-glycerate + ATP <=> 3-Phospho-D-glyceroyl phosphate + ADP  (cytosol)
   Genes: WP_074967248.1

10. Fructose-bisphosphatase, EC 3.1.3.11
   D-Fructose 1,6-bisphosphate + H2O => D-Fructose 6-phosphate + Phosphate  (cytosol)
   Genes: WP_074973619.1

11. Glucose-6-phosphate isomerase, EC 5.3.1.9
   D-Glucose 6-phosphate <=> D-Fructose 6-phosphate  (cytosol)
   Genes: pgi [WP_074974084_1]

12. Hexokinase (D-glucose:ATP), EC 2.7.1.2
   ATP + D-Glucose => ADP + D-Glucose 6-phosphate + H+  (cytosol)
   Genes: WP_074972639.1

13. Phosphoglycerate mutase, EC 5.4.2.12
   D-Glycerate 2-phosphate <=> 3-Phospho-D-glycerate  (cytosol)
   Genes: PotMrB4_RS19180 [WP_044408673_1] or WP_074972509.1 or WP_074973838.1

14. 1,4-alpha-glucan branching enzyme (glycogen -> bglycogen), EC 2.4.1.18
   Glycogen => Branching glycogen  (cytosol)
   Genes: WP_074972051.1

15. Glycogen phosphorylase, EC 2.4.1.1
   Branching glycogen + Phosphate => D-Glucose 1-phosphate  (cytosol)
   Genes: WP_074972057.1

16. Glucose-1-phosphate adenylyltransferase, EC 2.7.7.27
   ATP + D-Glucose 1-phosphate + H+ => ADPglucose + Diphosphate  (cytosol)

17. Glycogen synthase (ADPGlc), EC 2.4.1.21
   ADPglucose => ADP + Glycogen + H+  (cytosol)
   Genes: WP_074970649.1 or glgA [WP_074971717_1]

18. Glycogen phosphorylase
   Glycogen + Phosphate => D-Glucose 1-phosphate  (cytosol)
   Genes: WP_074972057.1

19. Glycogen debranching enzyme (bglycogen -> glycogen), EC 2.4.1.18
   Branching glycogen => Glycogen  (cytosol)
   Genes: WP_074971722.1